Model Exported from COBRA Toolbox (emilpaulitz/PCM): Glycine, serine and threonine metabolism
Organism: an organism or community that the file does not name
19 reactions and 27 genes.

1. ATP:L-aspartate 4-phosphotransferase, EC 2.7.2.4
   Adenosine 5-triphosphate + Aspartate → Adenosine 5-diphosphate + Aspartyl-4-phosphate  (chloroplast)
   Genes: LOC103696968 or LOC103707814 or LOC103715905 or lcl_NC_052392.1_prot_XP_017700393.2_1116 or lcl_NC_052400.1_prot_XP_008776937.1_586

2. L-Aspartate-4-semialdehyde:NADP+ oxidoreductase (phosphorylating), EC 1.2.1.11
   NADP+ + Orthophosphate + Aspartate 4-semialdehyde ⇌ NADPH + H+, proton + Aspartyl-4-phosphate  (chloroplast)
   Genes: LOC103723747 or LOC120113233

3. 3-Phospho-D-glycerate:NAD+ 2-oxidoreductase, EC 1.1.1.95
   NAD+ + 3-Phosphoglycerate ⇌ NADH + H+, proton + 3-Phosphohydroxypyruvate  (chloroplast)
   Genes: LOC103707102 or LOC103718413 or LOC103722429 or LOC120112508 or lcl_NC_052392.1_prot_XP_026664795.2_765 or lcl_NC_052402.1_prot_XP_038987989.1_789

4. L-Homoserine:NAD+ oxidoreductase, EC 1.1.1.3
   NAD+ + Homoserine ⇌ NADH + H+, proton + Aspartate 4-semialdehyde  (chloroplast)
   Genes: LOC103715905 or lcl_NC_052392.1_prot_XP_017700393.2_1116

5. L-homoserine:NADP+ oxidoreductase, EC 1.1.1.3
   NADP+ + Homoserine ⇌ NADPH + H+, proton + Aspartate 4-semialdehyde  (chloroplast)
   Genes: LOC103715905 or lcl_NC_052392.1_prot_XP_017700393.2_1116

6. choline,reduced-ferredoxin:oxygen oxidoreductase, EC 1.14.15.7
   O2, oxygen + 2 H+, proton + 2 Reduced ferredoxin + Choline → 2 H2O, water + 2 Oxidized ferredoxin + Betaine aldehyde  (chloroplast)
   Genes: LOC103715608
   Note: Imported from aragem model, gpr from Uniprot

7. O-phospho-L-serine phosphohydrolase, EC 3.1.3.3
   H2O, water + O-Phosphoserine → Orthophosphate + Serine  (chloroplast)
   Genes: LOC103708258

8. L-serine ammonia-lyase, EC 4.3.1.19, 4.3.1.17
   Serine → Ammonia + Pyruvate  (chloroplast)
   Genes: LOC103710185

9. L-serine:pyruvate aminotransferase, EC 2.6.1.51
   Pyruvate + Serine + H+, proton ⇌ L-Alanine + Hydroxypyruvate  (chloroplast)
   Genes: Potri.001G253300 or Potri.009G047700
   Note: Evidence and GPR from Uniprot or BRENDA

10. D-glycerate:NAD+ 2-oxidoreductase, EC 1.1.1.26, 1.1.1.29, 1.1.1.81
   NAD+ + Glycerate ⇌ NADH + Hydroxypyruvate  (chloroplast)
   Note: Imported from aragem model, gpr from Uniprot

11. L-serine hydro-lyase [adding 1-C-(indol-3-yl)glycerol 3-phosphate; L-tryptophan and glyceraldehyde-3-phosphate-forming], EC 4.2.1.20
   Serine + Indoleglycerol phosphate → H2O, water + L-Tryptophan + 2 H+, proton + Glyceraldehyde 3-phosphate  (chloroplast)
   Genes: (At3g54640 and (lcl_NC_052395.1_prot_XP_008812141.2_1865 or lcl_NC_052403.1_prot_XP_008784550.2_147)) or (At3g54640 and (lcl_NC_052395.1_prot_XP_008812141.2_1865 or lcl_NC_052403.1_prot_XP_008784550.2_147))

12. O-phospho-L-homoserine phosphate-lyase (adding water;L-threonine-forming), EC 4.2.3.1
   H2O, water + O-Phosphohomoserine → Orthophosphate + L-Threonine  (chloroplast)

13. L-threonine ammonia-lyase (2-oxobutanoate-forming), EC 4.3.1.19
   L-Threonine → Ammonia + 2-Oxobutanoate  (chloroplast)
   Genes: LOC103710185

14. L-threonine acetaldehyde-lyase (glycine-forming), EC 4.1.2.48, 4.1.2.5
   L-Threonine ⇌ Glycine + Acetaldehyde  (chloroplast)
   Genes: Potri.013G046400 or Potri.019G018500
   Note: Evidence and GPR from Uniprot or BRENDA

15. aminoacetone:oxygen oxidoreductase(deaminating), EC 1.4.3.21, 1.4.3.4
   H2O, water + O2, oxygen + H+, proton + Aminoacetone → Ammonia + Hydrogen peroxide + Methylglyoxal  (chloroplast)
   Genes: rbcL_GeneID:8890518_ribulose
   Note: Evidence and GPR from Uniprot or BRENDA

16. L-serine hydro-lyase (adding homocysteine; L-cystathionine-forming), EC 4.2.1.22
   Serine + Homocysteine ⇌ H2O, water + Cystathionine  (chloroplast)
   Genes: lcl_NC_052405.1_prot_XP_008800744.2_1390 or lcl_NC_052407.1_prot_XP_008794048.2_21
   Note: Evidence and GPR from Uniprot or BRENDA

17. 3-Phosphoserine:2-oxoglutarate aminotransferase, EC 2.6.1.52
   alpha-Ketoglutarate, 2-Oxoglutarate + O-Phosphoserine ⇌ Glutamate + 3-Phosphohydroxypyruvate  (chloroplast)

18. H-Ser kinase, EC 2.7.1.39
   Adenosine 5-triphosphate + Homoserine → Adenosine 5-diphosphate + H+, proton + O-Phosphohomoserine  (chloroplast)
   KEGG R01771

19. choline dehydrogenase, EC 1.1.1.1
   NAD+ + Choline → NADH + H+, proton + Betaine aldehyde  (chloroplast)
   Genes: ADH
   Note: Imported from aragem model, gpr from Uniprot

Genes: LOC103710185, LOC103696968, LOC103707814, LOC103715905, lcl_NC_052392.1_prot_XP_017700393.2_1116, lcl_NC_052400.1_prot_XP_008776937.1_586, LOC103708258, LOC103707102, LOC103718413, LOC103722429, LOC120112508, lcl_NC_052392.1_prot_XP_026664795.2_765, lcl_NC_052402.1_prot_XP_038987989.1_789, LOC103723747, LOC120113233, At3g54640, lcl_NC_052395.1_prot_XP_008812141.2_1865, lcl_NC_052403.1_prot_XP_008784550.2_147, ADH, LOC103715608, rbcL_GeneID:8890518_ribulose, lcl_NC_052405.1_prot_XP_008800744.2_1390, lcl_NC_052407.1_prot_XP_008794048.2_21, Potri.001G253300, Potri.009G047700, Potri.013G046400, Potri.019G018500